One subsystem of Model Exported from COBRA Toolbox (emilpaulitz/PCM), a genome-scale metabolic model of an organism or community that the file does not name: 4 reactions and 2 genes.

1. 5-amino-1-(5-phospho-D-ribosyl)imidazole formate-lyase (decarboxylating, 4-amino-2-methyl-5-phosphomethylpyrimidine-forming), EC 4.1.99.17
   S-Adenosylmethionine + 5-Aminoimidazole ribonucleotide <=> Formate + L-Methionine + H+, proton + 5'-Deoxyadenosine + 4-Amino-2-methyl-5-(phosphooxymethyl)pyrimidine + CO  (chloroplast)
   Genes: lcl_AYRZ02000006.1_prot_PHT78175.1_601

2. ATP:thiamin-phosphate phosphotransferase, EC 2.7.4.16
   Adenosine 5-triphosphate + Thiamin monophosphate => Adenosine 5-diphosphate + ThPP, Thiamine pyrophosphate  (chloroplast)
   Genes: unknown gene
   Note: Evidence and GPR from Uniprot or BRENDA

3. thiamin hydrolase, EC 3.5.99.2
   H2O, water + Thiamine => H+, proton + 4-Amino-5-hydroxymethyl-2-methylpyrimidine + 5-(2-Hydroxyethyl)-4-methylthiazole  (chloroplast)
   Genes: unknown gene
   Note: Evidence and GPR from Uniprot or BRENDA

4. ATP:4-methyl-5-(2-hydroxyethyl)thiazole 2-phosphotransferase, EC 2.7.1.50
   Adenosine 5-triphosphate + 5-(2-Hydroxyethyl)-4-methylthiazole => Adenosine 5-diphosphate + H+, proton + 4-Methyl-5-(2-phosphooxyethyl)thiazole  (chloroplast)
   Genes: lcl_AYRZ02000007.1_prot_PHT77287.1_2212
   Note: Evidence and GPR from Uniprot or BRENDA

Genes: lcl_AYRZ02000006.1_prot_PHT78175.1_601, lcl_AYRZ02000007.1_prot_PHT77287.1_2212

Subsystem: Thiamine metabolism